Path2Models BMID000000142473: Synthesis and degradation of ketone bodies
Organism: Amycolatopsis mediterranei S699
4 reactions and 14 genes.
The model assigns no subsystems; reactions are grouped by the KEGG pathway of their KEGG reaction, so a group may be only a fragment of its pathway. Arrows are two-way because the pipeline did not curate directions.

- CoA + acetoacetyl-CoA(4-) <-> 2 acetyl-CoA(4-) in the intracellular. Acetyl-CoA:acetyl-CoA C-acetyltransferase (EC 2.3.1.16, 2.3.1.9), encoded by AMES_1568 or AMES_2522 or AMES_2527 or AMES_3343 or AMES_3791 or AMES_6848 or AMES_7091 or AMES_7776 or AMES_7986 or AMES_9097. KEGG R00238.
- acetoacetate + acetyl-CoA(4-) <-> (3S)-3-hydroxy-3-methylglutaryl-CoA(5-) in the intracellular. (S)-3-hydroxy-3-methylglutaryl-CoA acetoacetate-lyase (acetyl-CoA-forming) (EC 4.1.3.4), encoded by AMES_0971 or AMES_1452. KEGG R01360.
- (R)-3-hydroxybutanoate + NAD(+) <-> H(+) + NADH(2-) + acetoacetate in the intracellular. (R)-3-Hydroxybutanoate:NAD+ oxidoreductase (EC 1.1.1.30), encoded by AMES_5870. KEGG R01361.
- H(+) + acetoacetate <-> CO(2) + acetone in the intracellular. Acetoacetate carboxy-lyase (acetone-forming) (EC 4.1.1.4), encoded by AMES_6277. KEGG R01366.